Folate metabolism in Bacteroides sp. 2_1_33B
Subsystem of AGORA 1.03 Bacteroides sp. 2_1_33B, a genome-scale metabolic model of Bacteroides sp. 2_1_33B. It holds 29 reactions and 22 genes.

1. 4-amino-4-deoxychorismate synthase (ADCS), EC 2.6.1.85
   chorismate + L-glutamine → 4-amino-4-deoxychorismate + L-glutamate(1-)  (cytosol)
   Genes: 469589.3.peg.369 or 469589.3.peg.881 or 469589.3.peg.881

2. 4-aminobenzoate synthase (ADCL), EC 4.1.3.38
   4-amino-4-deoxychorismate → 4-Aminobenzoate + H+ + pyruvate  (cytosol)
   Genes: 469589.3.peg.370

3. dihydropteroate synthase (DHPS)
   2-Amino-4-hydroxy-6-hydroxymethyl-7,8-dihydropteridine + 4-Aminobenzoate → Dihydropteroate + H2O  (cytosol)
   Genes: 469589.3.peg.2029

4. dihydrofolate synthase (DHFS), EC 6.3.2.12, 6.3.2.17
   ATP + Dihydropteroate + L-glutamate(1-) → ADP + 7,8-Dihydrofolate + H+ + phosphate  (cytosol)
   Genes: 469589.3.peg.758

5. dihydrofolate reductase (DHFOR2)
   7,8-Dihydrofolate + NADP+ ⇌ Folate + NADPH  (cytosol)
   Genes: 469589.3.peg.1433 or 469589.3.peg.259

6. Dihydrofolate Reductase (DHFR), EC 1.5.1.3
   7,8-Dihydrofolate + H+ + NADPH ⇌ NADP+ + 5,6,7,8-Tetrahydrofolate  (cytosol)
   Genes: 469589.3.peg.1433 or 469589.3.peg.259

7. Folylpolyglutamate Synthetase (FPGS)
   ATP + 4 L-glutamate(1-) + 5,6,7,8-Tetrahydrofolate → pentaglutamyl folate (THF) + ADP + 3 H2O + H+ + phosphate  (cytosol)
   Genes: 469589.3.peg.758

8. TetrahydrofolateL-glutamate gamma-ligase (ADP-forming) (FPGS_tm), EC 6.3.2.17
   ATP + L-glutamate(1-) + 5,6,7,8-Tetrahydrofolate → ADP + H+ + phosphate + Tetrahydrofolyl-[Glu](2)  (cytosol)
   Genes: 469589.3.peg.758

9. Formate-Tetrahydrofolate Ligase (FTHFL)
   ATP + Formate + 5,6,7,8-Tetrahydrofolate → 10-Formyltetrahydrofolate + ADP + phosphate  (cytosol)
   Genes: 469589.3.peg.544

10. Folylpolyglutamate Synthetase (10Fthf) (FPGS7)
   10-Formyltetrahydrofolate + ATP + 4 L-glutamate(1-) → 10-formyltetrahydrofolate-[Glu](5) + ADP + 3 H2O + H+ + phosphate  (cytosol)
   Genes: 469589.3.peg.758

11. Methenyltetrahydrofolate Cyclohydrolase (MTHFC), EC 1.5.1.15, 3.5.4.9
   H2O + 5,10-Methenyltetrahydrofolate ⇌ 10-Formyltetrahydrofolate + H+  (cytosol)
   Genes: 469589.3.peg.3397 or 469589.3.peg.544

12. Glutamate formiminotransferase (EC 2.1.2.5) @ Glutamate formyltransferase (GLUFORT)
   5-Formiminotetrahydrofolate + L-glutamate(1-) ⇌ N-Formimidoyl-L-glutamate + H+ + 5,6,7,8-Tetrahydrofolate  (cytosol)
   Genes: 469589.3.peg.1779

13. dihydropteroate synthase (DHPS2), EC 2.5.1.15
   4-Aminobenzoate + 6-hydroxymethyl-dihydropterin pyrophosphate → Dihydropteroate + Diphosphate  (cytosol)
   Genes: 469589.3.peg.2029

14. dihydropteroate synthase (FOLD3), EC 2.5.1.15
   2-Amino-4-hydroxy-6-hydroxymethyl-7,8-dihydropteridine diphosphate + 4-Aminobenzoate → Dihydropteroate + Diphosphate  (cytosol)
   Genes: 469589.3.peg.2029

15. alkaline phosphatase (Dihydroneopterin) (AKP1), EC 3.1.3.1
   7,8-dihydroneopterin 3-triphosphate(4-) + 3 H2O → Dihydroneopterin + 2 H+ + 3 phosphate  (cytosol)
   Genes: 469589.3.peg.1051 or (469589.3.peg.2212 and 469589.3.peg.2214) or 469589.3.peg.645

16. dihydroneopterin aldolase (DHNPA)
   Dihydroneopterin → 2-Amino-4-hydroxy-6-hydroxymethyl-7,8-dihydropteridine + glycolaldehyde  (cytosol)
   Genes: 469589.3.peg.3897

17. 2-amino-4-hydroxy-6-hydroxymethyldihydropteridine diphosphokinase (HPPK)
   2-Amino-4-hydroxy-6-hydroxymethyl-7,8-dihydropteridine + ATP → 2-Amino-4-hydroxy-6-hydroxymethyl-7,8-dihydropteridine diphosphate + AMP + H+  (cytosol)
   Genes: 469589.3.peg.1241 or 469589.3.peg.2982

18. dihydroneopterin aldolase (DHNPA2)
   Dihydroneopterin → 6-hydroxymethyl dihydropterin + glycolaldehyde  (cytosol)
   Genes: 469589.3.peg.3897

19. 6-hydroxymethyl-dihydropterin pyrophosphokinase (HPPK2), EC 2.7.6.3
   6-hydroxymethyl dihydropterin + ATP → 6-hydroxymethyl-dihydropterin pyrophosphate + AMP + H+  (cytosol)
   Genes: 469589.3.peg.1241 or 469589.3.peg.2982

20. Meso-diaminopimelate D-dehydrogenase (DAPMDH)
   meso-2,6-Diaminoheptanedioate + H2O + NADP+ ⇌ H+ + L-2-Amino-6-oxopimelate + NADPH + Ammonium  (cytosol)
   Genes: 469589.3.peg.1851

21. Formiminotetrahydrofolate Cyclodeaminase (Ec 4.3.1.4) (FORTHFC)
   5-Formiminotetrahydrofolate + 2 H+ ⇌ 5,10-Methenyltetrahydrofolate + Ammonium  (cytosol)
   Genes: 469589.3.peg.1777

22. Methylenetetrahydrofolate Dehydrogenase (NADP) (MTHFD), EC 1.5.1.5
   5,10-Methylenetetrahydrofolate + NADP+ ⇌ 5,10-Methenyltetrahydrofolate + NADPH  (cytosol)
   Genes: 469589.3.peg.3397

23. 5-Formethyltetrahydrofolate Cyclo-Ligase (FTHFCL), EC 6.3.3.2
   5-formyltetrahydrofolate(2-) + ATP → ADP + 5,10-Methenyltetrahydrofolate + phosphate  (cytosol)
   Genes: 469589.3.peg.3412

24. methylenetetrahydrofolate reductase NADPH2 (METFR)
   5-Methyltetrahydrofolate + NADP+ ⇌ 2 H+ + 5,10-Methylenetetrahydrofolate + NADPH  (cytosol)
   Genes: 469589.3.peg.3487

25. 5-Methyltetrahydrofolate:NAD+ Oxidoreductase / Ec:1.5.1.20 (r0792)
   5-Methyltetrahydrofolate + NAD+ ⇌ 2 H+ + 5,10-Methylenetetrahydrofolate + NADH  (cytosol)
   Genes: 469589.3.peg.3487

26. GTP 7, 8-8, 9-Dihydrolase (r0120), EC 3.5.4.16
   GTP + H2O → Formamidopyrimidine nucleoside triphosphate  (cytosol)
   Genes: 469589.3.peg.2337

27. Formamidopyrimidine Nucleoside Triphosphate 7, 8-8, 9-Dihydrolase (r0775), EC 3.5.4.16
   Formamidopyrimidine nucleoside triphosphate + H2O → 2,5-Diaminopyrimidine nucleoside triphosphate + Formate + H+  (cytosol)
   Genes: 469589.3.peg.2337

28. GTP 7, 8-8, 9-Dihydrolase (r0777), EC 3.5.4.16
   2,5-Diaminopyrimidine nucleoside triphosphate → 2,5-Diamino-6-(5-triphosphoryl-3,4-trihydroxy-2-oxopentyl)- amino-4-oxopyrimidine  (cytosol)
   Genes: 469589.3.peg.2337

29. 2-Amino-4-Hydroxy-6- (Erythro-1, 2, 3-Trihydroxypropyl) Dihydropteridine Triphosphate 7, 8-8, 9-Dihydrolase (r0708), EC 3.5.4.16
   7,8-dihydroneopterin 3-triphosphate(4-) + H2O → 2,5-Diamino-6-(5-triphosphoryl-3,4-trihydroxy-2-oxopentyl)- amino-4-oxopyrimidine  (cytosol)
   Genes: 469589.3.peg.2337